Transport, periplasmatic in Salmonella enterica subsp enterica serovar Newport str SL254 (part 2 of 2)
Subsystem of AGORA2 Salmonella enterica subsp enterica serovar Newport str SL254, a genome-scale metabolic model of Salmonella enterica subsp enterica serovar Newport str SL254, version 2.01. It holds 445 reactions.

222. glycine betaine diffusion extracellular to periplasm (GLYBtex)
   glycine betaine [extracellular space] ⇌ glycine betaine [periplasm]

223. Glycine betaine transport via ABC system, periplasmatic (GLYBabcpp)
   ATP [cytosol] + glycine betaine [periplasm] + Water [cytosol] → ADP [cytosol] + glycine betaine [cytosol] + proton [cytosol] + hydrogenphosphate [cytosol]

224. Glycerol 3-phosphate diffusion extracellular to periplasm (GLYC3Ptex)
   Glycerol 3-phosphate [extracellular space] ⇌ Glycerol 3-phosphate [periplasm]

225. sn-Glycerol 3-phosphate transport via ABC system, periplasmatic (GLYC3Pabcpp), EC 3.6.3.20
   ATP [cytosol] + Glycerol 3-phosphate [periplasm] + Water [cytosol] → ADP [cytosol] + Glycerol 3-phosphate [cytosol] + proton [cytosol] + hydrogenphosphate [cytosol]

226. glycerol-3-phosphate transport in via proton symport irreversible, periplasmatic (GLYC3Ptipp)
   Glycerol 3-phosphate [periplasm] + proton [periplasm] → Glycerol 3-phosphate [cytosol] + proton [cytosol]

227. Gly-Cys diffusion extracellular to periplasm (GLYCYStex)
   Gly-Cys [extracellular space] ⇌ Gly-Cys [periplasm]

228. Gly-Cys ABC transporter, periplasmatic (GLYCYSabcpp)
   ATP [cytosol] + Gly-Cys [periplasm] + Water [cytosol] → ADP [cytosol] + Gly-Cys [cytosol] + proton [cytosol] + hydrogenphosphate [cytosol]

229. Glycerol diffusion extracellular to periplasm (GLYCtex)
   Glycerol [extracellular space] ⇌ Glycerol [periplasm]

230. Glycerol Transport via Channel, periplasmatic (GLYCtpp)
   Glycerol [cytosol] ⇌ Glycerol [periplasm]

231. Glycyl-L-glutamine diffusion extracellular to periplasm (GLYGLNtex)
   Glycyl-L-glutamine [extracellular space] ⇌ Glycyl-L-glutamine [periplasm]

232. Glycyl-L-glutamine transport via ABC system, periplasmatic (GLYGLNabcpp)
   ATP [cytosol] + Glycyl-L-glutamine [periplasm] + Water [cytosol] → ADP [cytosol] + Glycyl-L-glutamine [cytosol] + proton [cytosol] + hydrogenphosphate [cytosol]

233. Glycyl-L-glutamate diffusion extracellular to periplasm (GLYGLUtex)
   Glycyl-L-glutamate [extracellular space] ⇌ Glycyl-L-glutamate [periplasm]

234. Glycyl-L-glutamate transport via ABC system, periplasmatic (GLYGLUabcpp)
   ATP [cytosol] + Glycyl-L-glutamate [periplasm] + Water [cytosol] → ADP [cytosol] + Glycyl-L-glutamate [cytosol] + proton [cytosol] + hydrogenphosphate [cytosol]

235. Glycylleucine diffusion extracellular to periplasm (GLYLEUtex)
   Glycylleucine [extracellular space] ⇌ Glycylleucine [periplasm]

236. Transport of Glycylleucine by the Apical Pept1 Amino Acid Transporters, periplasmatic (GLYLEUPEPT1tcpp)
   Glycylleucine [periplasm] + proton [periplasm] → Glycylleucine [cytosol] + proton [cytosol]

237. Glycyl-L-methionine diffusion extracellular to periplasm (GLYMETtex)
   Glycyl-L-methionine [extracellular space] ⇌ Glycyl-L-methionine [periplasm]

238. Glycyl-L-methionine transport via ABC system, periplasmatic (GLYMETabcpp)
   ATP [cytosol] + Glycyl-L-methionine [periplasm] + Water [cytosol] → ADP [cytosol] + Glycyl-L-methionine [cytosol] + proton [cytosol] + hydrogenphosphate [cytosol]

239. Glycylphenylalanine diffusion extracellular to periplasm (GLYPHEtex)
   Glycylphenylalanine [extracellular space] ⇌ Glycylphenylalanine [periplasm]

240. Glycyl-L-phenylalanine transport via ABC system, periplasmatic (GLYPHEabcpp)
   ATP [cytosol] + Glycylphenylalanine [periplasm] + Water [cytosol] → ADP [cytosol] + Glycylphenylalanine [cytosol] + proton [cytosol] + hydrogenphosphate [cytosol]

241. Glycylproline diffusion extracellular to periplasm (GLYPROtex)
   Glycylproline [extracellular space] ⇌ Glycylproline [periplasm]

242. Glycyl-L-proline transport via ABC system, periplasmatic (GLYPROabcpp)
   ATP [cytosol] + Glycylproline [periplasm] + Water [cytosol] → ADP [cytosol] + Glycylproline [cytosol] + proton [cytosol] + hydrogenphosphate [cytosol]

243. Glycyl-L-tyrosine diffusion extracellular to periplasm (GLYTYRtex)
   Glycyl-L-tyrosine [extracellular space] ⇌ Glycyl-L-tyrosine [periplasm]

244. Glycyl-L-tyrosine transport via ABC system, periplasmatic (GLYTYRabcpp)
   ATP [cytosol] + Glycyl-L-tyrosine [periplasm] + Water [cytosol] → ADP [cytosol] + Glycyl-L-tyrosine [cytosol] + proton [cytosol] + hydrogenphosphate [cytosol]

245. Glycine diffusion extracellular to periplasm (GLYtex)
   Glycine [extracellular space] ⇌ Glycine [periplasm]

246. Glycine Reversible Transport via Proton Symport, periplasmatic (GLYt2rpp)
   Glycine [periplasm] + proton [periplasm] ⇌ Glycine [cytosol] + proton [cytosol]

247. Guanosine diffusion extracellular to periplasm (GSNtex)
   Guanosine [extracellular space] ⇌ Guanosine [periplasm]

248. Guanosine Transport in via Proton Symport Reversible, periplasmatic (GSNt2rpp)
   Guanosine [periplasm] + proton [periplasm] ⇌ Guanosine [cytosol] + proton [cytosol]

249. Water diffusion extracellular to periplasm (H2Otex)
   Water [extracellular space] ⇌ Water [periplasm]

250. H2O Transport via Diffusion, periplasmatic (H2Otpp)
   Water [periplasm] ⇌ Water [cytosol]

251. Hydrogen sulfide diffusion extracellular to periplasm (H2Stex)
   Hydrogen sulfide [extracellular space] ⇌ Hydrogen sulfide [periplasm]

252. h2s transport (diffusion), periplasmatic (H2Stpp)
   Hydrogen sulfide [periplasm] ⇌ Hydrogen sulfide [cytosol]

253. Hexadecanoate (n-C16:0) diffusion extracellular to periplasm (HDCAtex)
   Hexadecanoate (n-C16:0) [extracellular space] ⇌ Hexadecanoate (n-C16:0) [periplasm]

254. Hexadecanoate transport via proton symport, periplasmatic (HDCAt2pp)
   proton [periplasm] + Hexadecanoate (n-C16:0) [periplasm] → proton [cytosol] + Hexadecanoate (n-C16:0) [cytosol]

255. Mercury (Hg+2) ABC transporter, periplasmatic (HG2abcpp)
   ATP [cytosol] + Water [cytosol] + Hg2+ [cytosol] → ADP [cytosol] + proton [cytosol] + Hg2+ [periplasm] + hydrogenphosphate [cytosol]

256. Hg2+ diffusion extracellular to periplasm (HG2tex)
   Hg2+ [extracellular space] ⇌ Hg2+ [periplasm]

257. L-histidine diffusion extracellular to periplasm (HIS_Ltex)
   L-histidine [extracellular space] ⇌ L-histidine [periplasm]

258. Transport of L-Histidine by Y+ Transporter, periplasmatic (HISCAT1pp)
   L-histidine [cytosol] ⇌ L-histidine [periplasm]

259. L-histidine transport via ABC system, periplasmatic (HISabcpp), EC 3.6.3.21
   ATP [cytosol] + Water [cytosol] + L-histidine [periplasm] → ADP [cytosol] + proton [cytosol] + L-histidine [cytosol] + hydrogenphosphate [cytosol]

260. L histidine transport in via proton symport, periplasmatic (HISt2pp)
   proton [periplasm] + L-histidine [periplasm] → proton [cytosol] + L-histidine [cytosol]

261. Hypoxanthine diffusion extracellular to periplasm (HXANtex)
   Hypoxanthine [extracellular space] ⇌ Hypoxanthine [periplasm]

262. Hypoxanthine transport irreversible, periplasmatic (HYXNtipp)
   Hypoxanthine [periplasm] → Hypoxanthine [cytosol]

263. proton diffusion extracellular to periplasm (Htex)
   proton [extracellular space] ⇌ proton [periplasm]

264. L-Idonate diffusion extracellular to periplasm (IDON_Ltex)
   L-Idonate [extracellular space] ⇌ L-Idonate [periplasm]

265. L-idonate transport via proton symport, reversible, periplasmatic (IDONt2rpp), EC 3.6.3
   proton [periplasm] + L-Idonate [periplasm] ⇌ proton [cytosol] + L-Idonate [cytosol]

266. L-isoleucine diffusion extracellular to periplasm (ILE_Ltex)
   L-isoleucine [extracellular space] ⇌ L-isoleucine [periplasm]

267. L-isoleucine transport via ABC system, periplasmatic (ILEabcpp)
   ATP [cytosol] + Water [cytosol] + L-isoleucine [periplasm] → ADP [cytosol] + proton [cytosol] + L-isoleucine [cytosol] + hydrogenphosphate [cytosol]

268. L-isoleucine reversible transport via proton symport, periplasmatic (ILEt2rpp)
   proton [periplasm] + L-isoleucine [periplasm] ⇌ proton [cytosol] + L-isoleucine [cytosol]

269. Inosine diffusion extracellular to periplasm (INStex)
   Inosine [extracellular space] ⇌ Inosine [periplasm]

270. Inosine Transport in via Proton Symport, Reversible, periplasmatic (INSt2pp)
   proton [periplasm] + Inosine [periplasm] ⇌ proton [cytosol] + Inosine [cytosol]

271. Isoniazid diffusion extracellular to periplasm (ISNZDtex)
   Isoniazid [extracellular space] ⇌ Isoniazid [periplasm]

272. Isoniazid permease, periplasmatic (ISNZDppp)
   Isoniazid [periplasm] ⇌ Isoniazid [cytosol]

273. potassium diffusion extracellular to periplasm (Ktex)
   potassium [extracellular space] ⇌ potassium [periplasm]

274. potassium transport via uniport reversible (facilitated diffusion), periplasmatic (Kt1rpp)
   potassium [periplasm] ⇌ potassium [cytosol]

275. potassium proton antiporter irreversible, periplasmatic (Kt3pp)
   proton [periplasm] + potassium [cytosol] → proton [cytosol] + potassium [periplasm]

276. D-lactate diffusion extracellular to periplasm (LAC_Dtex)
   D-lactate [extracellular space] ⇌ D-lactate [periplasm]

277. D-Lactate Transport via Proton Symport, periplasmatic (D_LACt2pp)
   proton [periplasm] + D-lactate [periplasm] ⇌ proton [cytosol] + D-lactate [cytosol]

278. L-lactate diffusion extracellular to periplasm (LAC_Ltex)
   L-lactate [extracellular space] ⇌ L-lactate [periplasm]

279. L-Lactate Reversible Transport via Proton Symport, periplasmatic (L_LACt2rpp)
   proton [periplasm] + L-lactate [periplasm] ⇌ proton [cytosol] + L-lactate [cytosol]

280. L-leucine diffusion extracellular to periplasm (LEU_Ltex)
   L-leucine [extracellular space] ⇌ L-leucine [periplasm]

281. L-leucine transport via ABC system, periplasmatic (LEUabcpp)
   ATP [cytosol] + Water [cytosol] + L-leucine [periplasm] → ADP [cytosol] + proton [cytosol] + L-leucine [cytosol] + hydrogenphosphate [cytosol]

282. L-leucine reversible transport via proton symport, periplasmatic (LEUt2rpp)
   proton [periplasm] + L-leucine [periplasm] ⇌ proton [cytosol] + L-leucine [cytosol]

283. Glycodeoxycholic Acid diffusion extracellular to periplasm (M01989tex)
   Glycodeoxycholic Acid [extracellular space] ⇌ Glycodeoxycholic Acid [periplasm]

284. Maltohexaose diffusion extracellular to periplasm (MALTHXtex)
   Maltohexaose [extracellular space] ⇌ Maltohexaose [periplasm]

285. maltohexaose transport via ABC system, periplasmatic (MALTHXabcpp)
   ATP [cytosol] + Water [cytosol] + Maltohexaose [periplasm] → ADP [cytosol] + proton [cytosol] + Maltohexaose [cytosol] + hydrogenphosphate [cytosol]

286. maltotriose diffusion extracellular to periplasm (MALTTRtex)
   maltotriose [extracellular space] ⇌ maltotriose [periplasm]

287. Maltotriose transport via ABC system, periplasmatic (MALTTRabcpp), EC 3.6.3
   ATP [cytosol] + Water [cytosol] + maltotriose [periplasm] → ADP [cytosol] + proton [cytosol] + maltotriose [cytosol] + hydrogenphosphate [cytosol]

288. Maltose diffusion extracellular to periplasm (MALTtex)
   Maltose [extracellular space] ⇌ Maltose [periplasm]

289. maltose transport via ABC system, periplasmatic (MALTabcpp), EC 3.6.3.19
   ATP [cytosol] + Water [cytosol] + Maltose [periplasm] → ADP [cytosol] + proton [cytosol] + Maltose [cytosol] + hydrogenphosphate [cytosol]

290. maltose transport via PEP:Pyr PTS, periplasmatic (MALTptspp)
   Maltose [periplasm] + Phosphoenolpyruvate [cytosol] → Maltose 6-phosphate [cytosol] + Pyruvate [cytosol]

291. (S)-malate(2-) diffusion extracellular to periplasm (MAL_Ltex)
   L-malate [extracellular space] ⇌ L-malate [periplasm]

292. na1[c]/malate symporter, periplasmatic (MALNAtpp)
   L-malate [periplasm] + Sodium [periplasm] ⇌ L-malate [cytosol] + Sodium [cytosol]

293. L-malate reversible transport via proton symport, periplasmatic (MALt2rpp)
   proton [periplasm] + L-malate [periplasm] ⇌ proton [cytosol] + L-malate [cytosol]

294. Malate transport via proton symport (2 H), periplasmatic (MALt2_2pp)
   2 proton [periplasm] + L-malate [periplasm] → 2 proton [cytosol] + L-malate [cytosol]

295. D-Mannose 6-phosphate diffusion extracellular to periplasm (MAN6Ptex)
   D-Mannose 6-phosphate [extracellular space] ⇌ D-Mannose 6-phosphate [periplasm]

296. Mannose-6-phosphate transport via phosphate antiport, periplasmatic (MAN6Pt6_2pp)
   D-Mannose 6-phosphate [periplasm] + 2 hydrogenphosphate [cytosol] → D-Mannose 6-phosphate [cytosol] + 2 hydrogenphosphate [periplasm]

297. mannotriose (beta-1,4) diffusion extracellular to periplasm (MANTRtex)
   mannotriose (beta-1,4) [extracellular space] ⇌ mannotriose (beta-1,4) [periplasm]

298. mannotriose transport via ABC transporter, periplasmatic (MANTRabcpp)
   ATP [cytosol] + Water [cytosol] + mannotriose (beta-1,4) [periplasm] → ADP [cytosol] + proton [cytosol] + mannotriose (beta-1,4) [cytosol] + hydrogenphosphate [cytosol]

299. D-Mannose diffusion extracellular to periplasm (MANtex)
   D-Mannose [extracellular space] ⇌ D-Mannose [periplasm]

300. mannose transport via ABC transporter, periplasmatic (MANabcpp)
   ATP [cytosol] + Water [cytosol] + D-Mannose [periplasm] → ADP [cytosol] + proton [cytosol] + D-Mannose [cytosol] + hydrogenphosphate [cytosol]

301. D-mannose transport via PEP:Pyr PTS, periplasmatic (MANptspp)
   D-Mannose [periplasm] + Phosphoenolpyruvate [cytosol] → D-Mannose 6-phosphate [cytosol] + Pyruvate [cytosol]

302. Melibiose diffusion extracellular to periplasm (MELIBtex)
   Melibiose [extracellular space] ⇌ Melibiose [periplasm]

303. melibiose transport via ABC system (import), periplasmatic (MELIBabcpp)
   ATP [cytosol] + Water [cytosol] + Melibiose [periplasm] → ADP [cytosol] + proton [cytosol] + Melibiose [cytosol] + hydrogenphosphate [cytosol]

304. Melibiose transport in via symport, reversible, periplasmatic (MELIBt2rpp)
   proton [periplasm] + Melibiose [periplasm] ⇌ proton [cytosol] + Melibiose [cytosol]

305. methanol diffusion extracellular to periplasm (MEOHtex)
   methanol [extracellular space] ⇌ methanol [periplasm]

306. Methanol Diffusion, periplasmatic (MEOHt2pp)
   methanol [periplasm] ⇌ methanol [cytosol]

307. L-methionyl-L-alanine diffusion extracellular to periplasm (METALAtex)
   L-methionyl-L-alanine [extracellular space] ⇌ L-methionyl-L-alanine [periplasm]

308. L-methionyl-L-alanine transport via ABC system, periplasmatic (METALAabcpp)
   ATP [cytosol] + Water [cytosol] + L-methionyl-L-alanine [periplasm] → ADP [cytosol] + proton [cytosol] + L-methionyl-L-alanine [cytosol] + hydrogenphosphate [cytosol]

309. L-methionine-R-sulfoxide diffusion extracellular to periplasm (METSOX_R_Ltex)
   L-methionine-R-sulfoxide [extracellular space] ⇌ L-methionine-R-sulfoxide [periplasm]

310. L-methionine R-oxide transport via ABC system, periplasmatic (METSOX2abcpp)
   ATP [cytosol] + Water [cytosol] + L-methionine-R-sulfoxide [periplasm] → ADP [cytosol] + proton [cytosol] + L-methionine-R-sulfoxide [cytosol] + hydrogenphosphate [cytosol]

311. L-Methionine Sulfoxide diffusion extracellular to periplasm (METSOX_S_Ltex)
   L-Methionine Sulfoxide [extracellular space] ⇌ L-Methionine Sulfoxide [periplasm]

312. L-methionine S-oxide transport via ABC system, periplasmatic (METSOX1abcpp)
   ATP [cytosol] + Water [cytosol] + L-Methionine Sulfoxide [periplasm] → ADP [cytosol] + proton [cytosol] + L-Methionine Sulfoxide [cytosol] + hydrogenphosphate [cytosol]

313. D-Methionine diffusion extracellular to periplasm (MET_Dtex)
   D-Methionine [extracellular space] ⇌ D-Methionine [periplasm]

314. D-methionine transport via ABC system, periplasmatic (METDabcpp)
   ATP [cytosol] + Water [cytosol] + D-Methionine [periplasm] → ADP [cytosol] + proton [cytosol] + D-Methionine [cytosol] + hydrogenphosphate [cytosol]

315. L-methionine diffusion extracellular to periplasm (MET_Ltex)
   L-methionine [extracellular space] ⇌ L-methionine [periplasm]

316. L-methionine transport via ABC system, periplasmatic (METabcpp)
   ATP [cytosol] + Water [cytosol] + L-methionine [periplasm] → ADP [cytosol] + proton [cytosol] + L-methionine [cytosol] + hydrogenphosphate [cytosol]

317. magnesium diffusion extracellular to periplasm (MG2tex)
   magnesium [extracellular space] ⇌ magnesium [periplasm]

318. magnesium transport via ABC system, periplasmatic (MG2abcpp)
   ATP [cytosol] + Water [cytosol] + magnesium [periplasm] → ADP [cytosol] + proton [cytosol] + magnesium [cytosol] + hydrogenphosphate [cytosol]

319. magnesium transport in/out via permease (no H+), periplasmatic (MGt5pp)
   magnesium [cytosol] ⇌ magnesium [periplasm]

320. Menaquinone Secretion/ Uptake (Menaquinone 8), periplasmatic (MK8tpp)
   Menaquinone 8 [cytosol] ⇌ Menaquinone 8 [periplasm]

321. Menaquinone 8 diffusion extracellular to periplasm (MQN8tex)
   Menaquinone 8 [extracellular space] ⇌ Menaquinone 8 [periplasm]

322. Mn2+ diffusion extracellular to periplasm (MN2tex)
   Mn2+ [extracellular space] ⇌ Mn2+ [periplasm]

323. manganese transport via ABC system, periplasmatic (MNabcpp)
   ATP [cytosol] + Water [cytosol] + Mn2+ [periplasm] → ADP [cytosol] + proton [cytosol] + Mn2+ [cytosol] + hydrogenphosphate [cytosol]

324. manganese transport in via proton symport, periplasmatic (MNt2pp)
   proton [periplasm] + Mn2+ [periplasm] → proton [cytosol] + Mn2+ [cytosol]

325. D-Mannitol diffusion extracellular to periplasm (MNLtex)
   D-Mannitol [extracellular space] ⇌ D-Mannitol [periplasm]

326. mannitol transport via PEP:Pyr PTS, periplasmatic (MNLptspp)
   D-Mannitol [periplasm] + Phosphoenolpyruvate [cytosol] → D-Mannitol 1-phosphate [cytosol] + Pyruvate [cytosol]

327. Sodium diffusion extracellular to periplasm (NA1tex)
   Sodium [extracellular space] ⇌ Sodium [periplasm]

328. sodium transport out via proton antiport, periplasmatic (NAt3pp)
   proton [periplasm] + Sodium [cytosol] → proton [cytosol] + Sodium [periplasm]

329. Nitrosochloramphenicol diffusion extracellular to periplasm (NCHLPHNCLtex)
   Nitrosochloramphenicol [extracellular space] ⇌ Nitrosochloramphenicol [periplasm]

330. Transport of Ammonium ion, periplasmatic (NH4tbpp)
   Ammonium [periplasm] ⇌ Ammonium [cytosol]

331. Ammonium diffusion extracellular to periplasm (NH4tex)
   Ammonium [extracellular space] ⇌ Ammonium [periplasm]

332. nickel diffusion extracellular to periplasm (NI2tex)
   nickel [extracellular space] ⇌ nickel [periplasm]

333. nickel transport via ABC system, periplasmatic (NIabcpp)
   ATP [cytosol] + Water [cytosol] + nickel [periplasm] → ADP [cytosol] + proton [cytosol] + nickel [cytosol] + hydrogenphosphate [cytosol]

334. NMN diffusion extracellular to periplasm (NMNtex)
   NMN [extracellular space] ⇌ NMN [periplasm]

335. NMN permease, periplasmatic (NMNPpp)
   NMN [periplasm] → NMN [cytosol]

336. Nitrite diffusion extracellular to periplasm (NO2tex)
   Nitrite [extracellular space] ⇌ Nitrite [periplasm]

337. nitrite transport in via proton symport, irreversible, periplasmatic (NO2t2pp)
   proton [periplasm] + Nitrite [periplasm] → proton [cytosol] + Nitrite [cytosol]

338. nitrate transport in via nitrite antiport, periplasmatic (NO3t7pp)
   Nitrite [cytosol] + Nitrate [periplasm] → Nitrite [periplasm] + Nitrate [cytosol]

339. Nitrate diffusion extracellular to periplasm (NO3tex)
   Nitrate [extracellular space] ⇌ Nitrate [periplasm]

340. nitrate transport in via proton symport, periplasmatic (NO3t2pp)
   proton [periplasm] + Nitrate [periplasm] → proton [cytosol] + Nitrate [cytosol]

341. Nitrazepam, Benzalin, Neozepam diffusion extracellular to periplasm (NZPtex)
   Nitrazepam, Benzalin, Neozepam [extracellular space] ⇌ Nitrazepam, Benzalin, Neozepam [periplasm]

342. O2 transport in via diffusion, periplasmatic (O2t5ipp)
   O2 [periplasm] → O2 [cytosol]

343. O2 diffusion extracellular to periplasm (O2tex)
   O2 [extracellular space] ⇌ O2 [periplasm]

344. Oxaloacetate diffusion extracellular to periplasm (OAAtex), EC 5.3.2.2
   Oxaloacetate [extracellular space] ⇌ Oxaloacetate [periplasm]

345. Oxaloacetate transport in via proton symport reversible, periplasmatic (OAAt2rpp)
   proton [periplasm] + Oxaloacetate [periplasm] ⇌ proton [cytosol] + Oxaloacetate [cytosol]

346. octadecanoate (n-C18:0) diffusion extracellular to periplasm (OCDCAtex)
   octadecanoate (n-C18:0) [extracellular space] ⇌ octadecanoate (n-C18:0) [periplasm]

347. Octadecanoate transport via proton symport, periplasmatic (OCDCAt2pp)
   proton [periplasm] + octadecanoate (n-C18:0) [periplasm] → proton [cytosol] + octadecanoate (n-C18:0) [cytosol]

348. Oxalate secretion by diffusion, periplasmatic (OXAtepp)
   oxalate(2-) [cytosol] → oxalate(2-) [periplasm]

349. oxalate(2-) diffusion extracellular to periplasm (OXAtex)
   oxalate(2-) [extracellular space] ⇌ oxalate(2-) [periplasm]

350. Lead diffusion extracellular to periplasm (PBtex)
   Lead [extracellular space] ⇌ Lead [periplasm]

351. Lead (Pb+2) ABC transporter, periplasmatic (PBtpp)
   ATP [cytosol] + Water [cytosol] + Lead [cytosol] → ADP [cytosol] + proton [cytosol] + Lead [periplasm] + hydrogenphosphate [cytosol]

352. p-Cresol diffusion extracellular to periplasm (PCRESOLtex)
   p-Cresol [extracellular space] ⇌ p-Cresol [periplasm]

353. p-cresol transport via proton symport, periplasmatic (PCRESOLt2rpp)
   proton [periplasm] + p-Cresol [periplasm] ⇌ proton [cytosol] + p-Cresol [cytosol]

354. Protoheme diffusion extracellular to periplasm (PHEMEtex)
   Protoheme [extracellular space] ⇌ Protoheme [periplasm]

355. Heme transport via ABC system, periplasmatic (HEMEtipp)
   ATP [cytosol] + Water [cytosol] + Protoheme [periplasm] → ADP [cytosol] + proton [cytosol] + Protoheme [cytosol] + hydrogenphosphate [cytosol]

356. L-phenylalanine diffusion extracellular to periplasm (PHE_Ltex)
   L-phenylalanine [extracellular space] ⇌ L-phenylalanine [periplasm]

357. L-phenylalanine transport via proton symport, periplasmatic (PHEt2pp)
   proton [periplasm] + L-phenylalanine [periplasm] → proton [cytosol] + L-phenylalanine [cytosol]

358. Transport of L-Phenylalanine  via Diffusion, periplasmatic (PHEtecpp)
   L-phenylalanine [periplasm] ⇌ L-phenylalanine [cytosol]

359. Pimelate diffusion extracellular to periplasm (PIMEtex)
   Pimelate [extracellular space] ⇌ Pimelate [periplasm]

360. pimelate transport via diffusion, reversible, periplasmatic (PIMEtrpp)
   Pimelate [periplasm] ⇌ Pimelate [cytosol]

361. phosphate transport via ABC system, periplasmatic (PIabcpp)
   ATP [cytosol] + Water [cytosol] + hydrogenphosphate [periplasm] → ADP [cytosol] + proton [cytosol] + 2 hydrogenphosphate [cytosol]

362. PIt6b irreversible, periplasmatic (PIt6bipp)
   proton [periplasm] + hydrogenphosphate [periplasm] → proton [cytosol] + hydrogenphosphate [cytosol]

363. PIt7ir, periplasmatic (PIt7irpp)
   3 Sodium [periplasm] + hydrogenphosphate [periplasm] → 3 Sodium [cytosol] + hydrogenphosphate [cytosol]

364. hydrogenphosphate diffusion extracellular to periplasm (PItex)
   hydrogenphosphate [extracellular space] ⇌ hydrogenphosphate [periplasm]

365. (R)-Pantothenate diffusion extracellular to periplasm (PNTO_Rtex)
   (R)-Pantothenate [extracellular space] ⇌ (R)-Pantothenate [periplasm]

366. Pantothenate sodium symporter, periplasmatic (PNTOt4pp)
   Sodium [periplasm] + (R)-Pantothenate [periplasm] → Sodium [cytosol] + (R)-Pantothenate [cytosol]

367. Propionate transport via proton symport reversible, periplasmatic (PPAt2rpp)
   proton [cytosol] + Propionate [cytosol] ⇌ proton [periplasm] + Propionate [periplasm]

368. propionate diffusion extracellular to periplasm (PPAtex)
   Propionate [extracellular space] ⇌ Propionate [periplasm]

369. Diphosphate exporter, periplasmatic (PPItepp)
   Diphosphate [cytosol] → Diphosphate [periplasm]

370. Diphosphate diffusion extracellular to periplasm (PPItex)
   Diphosphate [extracellular space] ⇌ Diphosphate [periplasm]

371. Phenylpropanoate diffusion extracellular to periplasm (PPPNtex)
   Phenylpropanoate [extracellular space] ⇌ Phenylpropanoate [periplasm]

372. 3-phenylpropionate transport via proton symport, reversible, periplasmatic (PPPNt2rpp)
   proton [periplasm] + Phenylpropanoate [periplasm] ⇌ proton [cytosol] + Phenylpropanoate [cytosol]

373. L-proline diffusion extracellular to periplasm (PRO_Ltex)
   L-proline [extracellular space] ⇌ L-proline [periplasm]

374. Transport of Proline via Pat4, periplasmatic (PROPAT4tepp)
   L-proline [periplasm] ⇌ L-proline [cytosol]

375. L-proline transport via ABC system, periplasmatic (PROabcpp)
   ATP [cytosol] + Water [cytosol] + L-proline [periplasm] → ADP [cytosol] + proton [cytosol] + hydrogenphosphate [cytosol] + L-proline [cytosol]

376. L proline transport in via proton symport, periplasmatic (PROt2pp)
   proton [periplasm] + L-proline [periplasm] → proton [cytosol] + L-proline [cytosol]

377. Na+/Proline-L Symporter, periplasmatic (PROt4pp)
   Sodium [periplasm] + L-proline [periplasm] → Sodium [cytosol] + L-proline [cytosol]

378. Putrescine diffusion extracellular to periplasm (PTRCtex)
   Putrescine [extracellular space] ⇌ Putrescine [periplasm]

379. Putrescine-ABC transport, periplasmatic (PTRCabcpp), EC 3.6.3.31
   ATP [cytosol] + Water [cytosol] + Putrescine [periplasm] → ADP [cytosol] + proton [cytosol] + hydrogenphosphate [cytosol] + Putrescine [cytosol]

380. putrescine transport in via proton symport, periplasmatic (PTRCt2pp)
   proton [periplasm] + Putrescine [periplasm] → proton [cytosol] + Putrescine [cytosol]

381. pyruvate diffusion extracellular to periplasm (PYRtex)
   Pyruvate [extracellular space] ⇌ Pyruvate [periplasm]

382. D-ribose diffusion extracellular to periplasm (RIB_Dtex)
   D-ribose [extracellular space] ⇌ D-ribose [periplasm]

383. D-ribose transport via ABC system, periplasmatic (RIBabcpp), EC 3.6.3.17
   ATP [cytosol] + Water [cytosol] + D-ribose [periplasm] → ADP [cytosol] + proton [cytosol] + hydrogenphosphate [cytosol] + D-ribose [cytosol]

384. D-ribose transport out via ABC system, periplasmatic (RIBABCtepp)
   ATP [cytosol] + Water [cytosol] + D-ribose [cytosol] → ADP [cytosol] + proton [cytosol] + hydrogenphosphate [cytosol] + D-ribose [periplasm]

385. L-Rhamnose diffusion extracellular to periplasm (RMNtex)
   L-Rhamnose [extracellular space] ⇌ L-Rhamnose [periplasm]

386. L-rhamnose transport via proton symport, periplasmatic (RMNt2pp)
   proton [periplasm] + L-Rhamnose [periplasm] ⇌ proton [cytosol] + L-Rhamnose [cytosol]

387. Salicin diffusion extracellular to periplasm (SALCNtex)
   Salicin [extracellular space] ⇌ Salicin [periplasm]

388. salicin transport via PEP:Pyr PTS, periplasmatic (SALCptspp)
   Phosphoenolpyruvate [cytosol] + Salicin [periplasm] → Pyruvate [cytosol] + Salicin 6-phosphate [cytosol]

389. D-glucitol diffusion extracellular to periplasm (SBT_Dtex)
   D-glucitol [extracellular space] ⇌ D-glucitol [periplasm]

390. D sorbitol transport via PEPPyr PTS, periplasmatic (SBTptspp)
   Phosphoenolpyruvate [cytosol] + D-glucitol [periplasm] → Pyruvate [cytosol] + D-Sorbitol 6-phosphate [cytosol]

391. D sorbitol transport in via proton symport, periplasmatic (SBTt6pp)
   proton [periplasm] + D-glucitol [periplasm] ⇌ proton [cytosol] + D-glucitol [cytosol]

392. selenite diffusion extracellular to periplasm (SELNItex)
   selenite [extracellular space] ⇌ selenite [periplasm]

393. selenate diffusion extracellular to periplasm (SELtex)
   selenate [extracellular space] ⇌ selenate [periplasm]

394. D-serine diffusion extracellular to periplasm (SER_Dtex)
   D-serine [extracellular space] ⇌ D-serine [periplasm]

395. d_Serine transport via proton symport, periplasmatic (DSERt2rpp)
   proton [periplasm] + D-serine [periplasm] ⇌ proton [cytosol] + D-serine [cytosol]

396. L-serine diffusion extracellular to periplasm (SER_Ltex)
   L-serine [extracellular space] ⇌ L-serine [periplasm]

397. Major Facilitator (Mfs) Tcdb:2.A.18.8.1, periplasmatic (r2471pp)
   proton [periplasm] + L-serine [periplasm] → proton [cytosol] + L-serine [cytosol]

398. Major Facilitator (Mfs) Tcdb:2.A.1.44.1, periplasmatic (r2526pp)
   L-serine [periplasm] ⇌ L-serine [cytosol]

399. Siroheme diffusion extracellular to periplasm (SHEMEtex)
   Siroheme [extracellular space] ⇌ Siroheme [periplasm]

400. Siroheme transport via ABC system, periplasmatic (SHEMEabcpp)
   ATP [cytosol] + Water [cytosol] + Siroheme [periplasm] → ADP [cytosol] + proton [cytosol] + hydrogenphosphate [cytosol] + Siroheme [cytosol]

401. sulfate diffusion extracellular to periplasm (SO4tex)
   sulfate [extracellular space] ⇌ sulfate [periplasm]

402. sulfate transport via ABC system, periplasmatic (SULabcpp), EC 3.6.3.25
   ATP [cytosol] + Water [cytosol] + sulfate [periplasm] → ADP [cytosol] + proton [cytosol] + hydrogenphosphate [cytosol] + sulfate [cytosol]

403. Spermidine diffusion extracellular to periplasm (SPMDtex)
   Spermidine [extracellular space] ⇌ Spermidine [periplasm]

404. spermidine transport via ABC system, periplasmatic (SPMDabcpp), EC 3.6.3.31
   ATP [cytosol] + Water [cytosol] + Spermidine [periplasm] → ADP [cytosol] + proton [cytosol] + hydrogenphosphate [cytosol] + Spermidine [cytosol]

405. spermidine excretion (cytosol to extracellular), periplasmatic (SPMDtex2pp)
   Spermidine [cytosol] → Spermidine [periplasm]

406. Sucrose diffusion extracellular to periplasm (SUCRtex)
   Sucrose [extracellular space] ⇌ Sucrose [periplasm]

407. sucrose transport via PEP:Pyr PTS, periplasmatic (SUCptspp)
   Phosphoenolpyruvate [cytosol] + Sucrose [periplasm] → Pyruvate [cytosol] + Sucrose 6-phosphate [cytosol]

408. Taurine diffusion extracellular to periplasm (TAURtex)
   Taurine [extracellular space] ⇌ Taurine [periplasm]

409. Taurocholate diffusion extracellular to periplasm (TCHOLAtex)
   taurocholate [extracellular space] ⇌ taurocholate [periplasm]

410. taurochenodeoxycholate diffusion extracellular to periplasm (TDCHOLAtex)
   taurochenodeoxycholate [extracellular space] ⇌ taurochenodeoxycholate [periplasm]

411. Taurodeoxycholic acid diffusion extracellular to periplasm (TDECHOLAtex)
   Taurodeoxycholic acid [extracellular space] ⇌ Taurodeoxycholic acid [periplasm]

412. Thiamin diffusion extracellular to periplasm (THMtex)
   Thiamin [extracellular space] ⇌ Thiamin [periplasm]

413. thiamine transport via ABC system, periplasmatic (THMabcpp)
   ATP [cytosol] + Water [cytosol] + Thiamin [periplasm] → ADP [cytosol] + proton [cytosol] + hydrogenphosphate [cytosol] + Thiamin [cytosol]

414. L-threonine diffusion extracellular to periplasm (THR_Ltex)
   L-threonine [extracellular space] ⇌ L-threonine [periplasm]

415. L-threonine reversible transport via proton symport, periplasmatic (THRt2rpp)
   proton [periplasm] + L-threonine [periplasm] ⇌ proton [cytosol] + L-threonine [cytosol]

416. Thymidine diffusion extracellular to periplasm (THYMDtex)
   Thymidine [extracellular space] ⇌ Thymidine [periplasm]

417. Thymidine Transport in via Proton Symport Reversible, periplasmatic (THMDt2rpp)
   proton [periplasm] + Thymidine [periplasm] ⇌ proton [cytosol] + Thymidine [cytosol]

418. Trimethylamine N-oxide diffusion extracellular to periplasm (TMAOtex)
   Trimethylamine N-oxide [extracellular space] ⇌ Trimethylamine N-oxide [periplasm]

419. trimethylamine diffusion extracellular to periplasm (TMAtex)
   trimethylamine [extracellular space] ⇌ trimethylamine [periplasm]

420. Trehalose diffusion extracellular to periplasm (TREtex)
   Trehalose [extracellular space] ⇌ Trehalose [periplasm]

421. trehalose transport via PEP:Pyr PTS, periplasmatic (TREptspp), EC 2.7.1.69
   Phosphoenolpyruvate [cytosol] + Trehalose [periplasm] → Pyruvate [cytosol] + alpha,alpha-Trehalose 6-phosphate [cytosol]

422. L-tryptophan diffusion extracellular to periplasm (TRP_Ltex)
   L-tryptophan [extracellular space] ⇌ L-tryptophan [periplasm]

423. L-tryptophan reversible transport via proton symport, periplasmatic (TRPt2rpp)
   proton [periplasm] + L-tryptophan [periplasm] ⇌ proton [cytosol] + L-tryptophan [cytosol]

424. thiosulfate(2-) diffusion extracellular to periplasm (TSULtex)
   thiosulfate(2-) [extracellular space] ⇌ thiosulfate(2-) [periplasm]

425. thiosulfate transport via ABC system, periplasmatic (TSULabcpp), EC 3.6.3.25
   ATP [cytosol] + Water [cytosol] + thiosulfate(2-) [periplasm] → ADP [cytosol] + proton [cytosol] + hydrogenphosphate [cytosol] + thiosulfate(2-) [cytosol]

426. tetradecanoate (n-C14:0) diffusion extracellular to periplasm (TTDCAtex)
   tetradecanoate (n-C14:0) [extracellular space] ⇌ tetradecanoate (n-C14:0) [periplasm]

427. Tetradecanoate transport via proton symport, periplasmatic (TTDCAt2pp)
   proton [periplasm] + tetradecanoate (n-C14:0) [periplasm] → proton [cytosol] + tetradecanoate (n-C14:0) [cytosol]

428. L-tyrosine diffusion extracellular to periplasm (TYR_Ltex)
   L-tyrosine [extracellular space] ⇌ L-tyrosine [periplasm]

429. L-tyrosine reversible transport via proton symport, periplasmatic (TYRt2rpp)
   proton [periplasm] + L-tyrosine [periplasm] ⇌ proton [cytosol] + L-tyrosine [cytosol]

430. uracil diffusion extracellular to periplasm (URAtex)
   uracil [extracellular space] ⇌ uracil [periplasm]

431. uracil transport in via proton symport, periplasmatic (URAt2pp)
   proton [periplasm] + uracil [periplasm] → proton [cytosol] + uracil [cytosol]

432. Uridine diffusion extracellular to periplasm (URItex)
   Uridine [extracellular space] ⇌ Uridine [periplasm]

433. Uridine Transport in via Proton Symport Reversible, periplasmatic (URIt2rpp)
   proton [periplasm] + Uridine [periplasm] ⇌ proton [cytosol] + Uridine [cytosol]

434. L-valine diffusion extracellular to periplasm (VAL_Ltex)
   L-valine [extracellular space] ⇌ L-valine [periplasm]

435. L-valine transport via ABC system, periplasmatic (VALabcpp)
   ATP [cytosol] + Water [cytosol] + L-valine [periplasm] → ADP [cytosol] + proton [cytosol] + hydrogenphosphate [cytosol] + L-valine [cytosol]

436. L-valine reversible transport via proton symport, periplasmatic (VALt2rpp)
   proton [periplasm] + L-valine [periplasm] ⇌ proton [cytosol] + L-valine [cytosol]

437. Xanthine diffusion extracellular to periplasm (XANtex)
   Xanthine [extracellular space] ⇌ Xanthine [periplasm]

438. xanthine transport in via proton symport, periplasmatic (XANt2pp)
   proton [periplasm] + Xanthine [periplasm] → proton [cytosol] + Xanthine [cytosol]

439. xanthosine diffusion extracellular to periplasm (XTSNtex)
   xanthosine [extracellular space] ⇌ xanthosine [periplasm]

440. Xanthosine transport via proton symport (periplasm), periplasmatic (XTSNt2rpp)
   proton [periplasm] + xanthosine [periplasm] ⇌ proton [cytosol] + xanthosine [cytosol]

441. aldehydo-D-xylose diffusion extracellular to periplasm (XYL_Dtex)
   aldehydo-D-xylose [extracellular space] ⇌ aldehydo-D-xylose [periplasm]

442. D-xylose transport via ABC system, periplasmatic (XYLabcpp)
   ATP [cytosol] + Water [cytosol] + aldehydo-D-xylose [periplasm] → ADP [cytosol] + proton [cytosol] + hydrogenphosphate [cytosol] + aldehydo-D-xylose [cytosol]

443. D-Xylose Reversible Transport, periplasmatic (XYLtpp)
   aldehydo-D-xylose [periplasm] ⇌ aldehydo-D-xylose [cytosol]

444. Zinc diffusion extracellular to periplasm (ZN2tex)
   Zinc [extracellular space] ⇌ Zinc [periplasm]

445. zinc transport via ABC system, periplasmatic (ZNabcpp), EC 3.6.3.5
   ATP [cytosol] + Water [cytosol] + Zinc [periplasm] → ADP [cytosol] + proton [cytosol] + hydrogenphosphate [cytosol] + Zinc [cytosol]